One subsystem of AGORA2 Streptococcus mutans TCI 268, a genome-scale metabolic model of Streptococcus mutans TCI 268, version 2.01: 19 reactions and 12 genes.

- Maltose + maltotriose → D-glucose + Maltotetraose in the cytosol. Amylomaltase (maltotriose) (EC 2.4.1.25), encoded by KC3_RS0106790.
- H2O + alpha-Methyl-D-glucoside ⇌ D-glucose + methanol in the cytosol. beta-glucosidase (methyl-alpha-D-glucoside) (EC 3.2.1.21), encoded by KC3_RS0104255.
- H2O + beta-Methylglucoside ⇌ D-glucose + methanol in the cytosol. beta-glucosidase (EC 3.2.1.21), encoded by KC3_RS0104255.
- 2 Sucrose ⇌ 1F-beta-D-Fructosylsucrose + D-glucose in the cytosol. Sucrose:sucrose 1F-beta-D-fructosyltransferase, encoded by WP_019320636.1 or KC3_RS0101945.
- Maltose + Maltotetraose → D-glucose + maltopentaose in the cytosol. Amylomaltase (maltotetraose) (EC 2.4.1.25), encoded by KC3_RS0106790.
- Maltose + maltopentaose → D-glucose + Maltohexaose in the cytosol. Amylomaltase (maltopentaose) (EC 2.4.1.25), encoded by KC3_RS0106790.
- Maltose + Maltohexaose → D-glucose + maltoheptaose in the cytosol. Amylomaltase (maltohexaose) (EC 2.4.1.25), encoded by KC3_RS0106790.
- maltoheptaose + phosphate ⇌ D-Glucose 1-phosphate + Maltohexaose in the cytosol. Maltodextrin phosphorylase (maltoheptaose) (EC 2.4.1.1), encoded by KC3_RS0106785.
- 3-Phospho-D-glyceroyl phosphate + D-Glucose 1-phosphate ⇌ 3-Phospho-D-glycerate + Alpha-D-Glucose 1,6-bisphosphate in the cytosol. 3 phospho D glyceroyl phosphate alpha D glucose 1 phosphate 6 phosphotransferase, encoded by KC3_RS0105215.
- maltopentaose + phosphate ⇌ D-Glucose 1-phosphate + Maltotetraose in the cytosol. Maltodextrin phosphorylase (maltopentaose) (EC 2.4.1.1), encoded by KC3_RS0106785.
- Maltohexaose + phosphate ⇌ D-Glucose 1-phosphate + maltopentaose in the cytosol. Maltodextrin phosphorylase (maltohexaose) (EC 2.4.1.1), encoded by KC3_RS0106785.
- 8 H2O + starch, structure 1 (1,6-{7[1,4-Glc], 4[1,4-Glc]}) → 8 D-glucose + starch, structure 2 (1,6-{2[1,4-Glc], [1,4-Glc]}) in the extracellular space. Alpha-Amylase, Extracellular (Strch1 -> Strch2), no gene assigned.
- H2O + starch, structure 2 (1,6-{2[1,4-Glc], [1,4-Glc]}) → D-glucose + Maltose in the extracellular space. Oligo-1, 6-Glucosidase (Strch2 ->Strch3), Extracellular, no gene assigned.
- cellobiose + H2O → 2 D-glucose in the cytosol. 1,4-beta-D-Glucan glucohydrolase (EC 3.2.1.21), encoded by KC3_RS0104255.
- H2O + Sucrose 6-phosphate → D-Fructose + D-Glucose 6-phosphate in the cytosol. beta-fructofuranosidase (EC 3.2.1.26), encoded by KC3_RS0100345.
- ADP alpha-D-glucoside(2-) → ADP + Glycogen + H+ in the cytosol. glycogen synthase (ADPGlc) (EC 2.4.1.21), encoded by KC3_RS0106660.
- Glycogen + phosphate → D-Glucose 1-phosphate in the cytosol. glycogen phosphorylase, encoded by KC3_RS0106785 or (WP_002351157.1 or WP_002262947.1 or KC3_RS0106655).
- H2O + Maltose 6-phosphate → D-Glucose 6-phosphate + D-glucose in the cytosol. maltose-6-phosphate hydrolase (EC 3.2.1.122), no gene assigned.
- H2O + alpha,alpha-Trehalose 6-phosphate → D-Glucose 6-phosphate + D-glucose in the cytosol. trehalose-6-phosphate hydrolase (EC 3.2.1.93), encoded by KC3_RS0108790.

Genes: KC3_RS0106790, KC3_RS0104255, KC3_RS0100345, KC3_RS0105215, KC3_RS0106785, WP_002351157.1, WP_002262947.1, KC3_RS0106655, KC3_RS0106660, WP_019320636.1, KC3_RS0101945, KC3_RS0108790

Subsystem: Starch and sucrose metabolism